output_orthofinder_from_HS (PaulineGHG/aucomana): D-fructuronate degradation
Organism: an organism or community that the file does not name
3 reactions and 5 genes.

reaction | equation | compartment | EC | gene rule | PMID
MANNONDEHYDRAT-RXN: mannonate dehydratase | D-mannonate => 2-dehydro-3-deoxy-D-gluconate + H2O | cytosol | - | LF82_2403 | -
DEOXYGLUCONOKIN-RXN: 2-dehydro-3-deoxygluconokinase | 2-dehydro-3-deoxy-D-gluconate + ATP => H+ + 2-dehydro-3-deoxy-D-gluconate 6-phosphate + ADP | cytosol | - | LF82_1142 | -
KDPGALDOL-RXN: 2-dehydro-3-deoxyphosphogluconate aldolase/4-hydroxy-2-oxoglutarate aldolase | 2-dehydro-3-deoxy-D-gluconate 6-phosphate => pyruvate + D-glyceraldehyde 3-phosphate | cytosol | - | (LF82_599 and LF82_0472) or (LF82_0546) | -

Genes: LF82_1142, LF82_599, LF82_0472, LF82_0546, LF82_2403